One subsystem of Path2Models BMID000000142165, a genome-scale metabolic model of Chlamydia trachomatis IU888: 22 reactions and 23 genes.
The model assigns no subsystems; reactions are grouped by the KEGG pathway of their KEGG reaction, so a group may be only a fragment of its pathway. Arrows are two-way because the pipeline did not curate directions.

- H2O + fumarate(2-) <=> (S)-malate in the intracellular. (S)-malate hydro-lyase (fumarate-forming) (EC 4.2.1.2), encoded by BN442_8691. KEGG R01082.
- H(+) + NADH(2-) + oxaloacetate <=> NAD(+) + (S)-malate in the intracellular. (S)-malate:NAD+ oxidoreductase (EC 1.1.1.299, 1.1.1.37, 1.1.1.38), encoded by BN442_3791. KEGG R00342.
- H(+) + oxaloacetate + NADPH <=> NADP(+) + (S)-malate in the intracellular. (S)-malate:NADP+ oxidoreductase (EC 1.1.1.299, 1.1.1.82), encoded by BN442_3791 or MetaCyc_GJU4_397_MONOMER. KEGG R00343.
- NAD(+) + (S)-malate <=> NADH(2-) + CO(2) + pyruvate in the intracellular. (S)-malate:NAD+ oxidoreductase (decarboxylating) (EC 1.1.1.38, 1.1.1.39, 1.1.1.40, 4.1.1.3), encoded by MetaCyc_GJU4_397_MONOMER. KEGG R00214.
- H(+) + H(+) + pyruvate + Thiamine diphosphate <=> CO(2) + 2-Hydroxyethyl-ThPP in the intracellular. pyruvate:thiamin diphosphate acetaldehydetransferase (decarboxylating) (EC 1.2.4.1, 2.2.1.6, 4.1.1.1), encoded by BN442_2451 or BN442_2461 or BN442_2471 or BN442_5651 or MetaCyc_GJU4_259_MONOMER or MetaCyc_GJU4_260_MONOMER or MetaCyc_GJU4_261_MONOMER. KEGG R00014.
- H(+) + [Dihydrolipoyllysine-residue acetyltransferase] S-acetyldihydrolipoyllysine + Thiamine diphosphate <=> 2-Hydroxyethyl-ThPP + Enzyme N6-(lipoyl)lysine in the intracellular. R03270 (EC 1.2.4.1), encoded by BN442_2451 or BN442_2461 or BN442_2471 or BN442_5651. KEGG R03270.
- H(+) + NADH(2-) + Enzyme N6-(lipoyl)lysine <=> dihydrolipoylprotein + NAD(+) in the intracellular. enzyme N6-(dihydrolipoyl)lysine:NAD+ oxidoreductase (EC 1.8.1.4), encoded by BN442_5651 or BN442_0551 or BN442_0561 or BN442_4041 or BN442_3431 or BN442_2451 or BN442_2461 or BN442_2471. KEGG R07618.
- dihydrolipoylprotein + acetyl-CoA(4-) <=> CoA + [Dihydrolipoyllysine-residue acetyltransferase] S-acetyldihydrolipoyllysine in the intracellular. acetyl-CoA:enzyme N6-(dihydrolipoyl)lysine S-acetyltransferase (EC 2.3.1.12), encoded by BN442_2471 or BN442_2451 or BN442_2461 or BN442_5651. KEGG R02569.
- H(+) + NADH(2-) + pyruvate <=> (R)-lactate + NAD(+) in the intracellular. (R)-Lactate:NAD+ oxidoreductase (EC 1.1.1.28), no gene assigned. KEGG R00704.
- H(+) + NADH(2-) + pyruvate <=> (S)-lactate + NAD(+) in the intracellular. (S)-Lactate:NAD+ oxidoreductase (EC 1.1.1.27), no gene assigned. KEGG R00703.
- H(+) + oxaloacetate + GTP <=> CO(2) + GDP(2-) + phosphoenolpyruvate in the intracellular. GTP:oxaloacetate carboxy-lyase (adding GTP;phosphoenolpyruvate-forming) (EC 4.1.1.32), encoded by BN442_7201 or MetaCyc_GJU4_751_MONOMER. KEGG R00431.
- H(+) + CO(2) + phosphoenolpyruvate + IDP <=> ITP(3-) + oxaloacetate in the intracellular. ITP:oxaloacetate carboxy-lyase (adding ITP; phosphoenolpyruvate-forming) (EC 4.1.1.32, 4.1.1.49), encoded by BN442_7201. KEGG R00726.
- CO(2) + ADP + phosphoenolpyruvate <=> ATP + oxaloacetate in the intracellular. ATP:oxaloacetate carboxy-lyase (transphosphorylating;phosphoenolpyruvate-forming) (EC 4.1.1.49), encoded by BN442_7201 or MetaCyc_GJU4_751_MONOMER. KEGG R00341.
- H(+) + oxaloacetate + phosphate <=> CO(2) + H2O + phosphoenolpyruvate in the intracellular. phosphate:oxaloacetate carboxy-lyase (adding phosphate;phosphoenolpyruvate-forming) (EC 4.1.1.31), encoded by BN442_7201. KEGG R00345.
- H(+) + CO(2) + reduced ferredoxin + acetyl-CoA(4-) <=> CoA + oxidized ferredoxin + pyruvate in the intracellular. pyruvate:ferredoxin 2-oxidoreductase (CoA-acetylating) (EC 1.2.7.-, 1.2.7.1), encoded by BN442_2451 or BN442_2461 or BN442_2471 or BN442_5651. KEGG R01196.
- pyruvate + ATP <=> H(+) + ADP + phosphoenolpyruvate in the intracellular. ATP:pyruvate 2-O-phosphotransferase (EC 2.7.1.40), encoded by BN442_3341 or BN442_5081 or MetaCyc_GJU4_351_MONOMER. KEGG R00200.
- pyruvate + ribonucleoside triphosphate <=> ribonucleoside diphosphate + phosphoenolpyruvate in the intracellular. NTP:pyruvate O2-phosphotransferase (EC 2.7.1.40), encoded by BN442_3341. KEGG R02320.
- H2O + pyruvate + ATP <=> 2 H(+) + AMP + phosphoenolpyruvate + phosphate in the intracellular. ATP:pyruvate,water phosphotransferase (EC 2.7.9.2), encoded by BN442_3341. KEGG R00199.
- CO(2) + phosphoenolpyruvate + phosphate <=> diphosphate(3-) + oxaloacetate in the intracellular. diphosphate:oxaloacetate carboxy-lyase (transphosphorylating;phosphoenolpyruvate-forming) (EC 4.1.1.38), encoded by MetaCyc_GJU4_751_MONOMER. KEGG R00346.
- CoA + pyruvate <=> acetyl-CoA(4-) + formate in the intracellular. Acetyl-CoA:formate C-acetyltransferase (EC 1.97.1.4, 2.3.1.54), encoded by BN442_2451 or BN442_2461 or BN442_2471 or BN442_5651. KEGG R00212.
- H(+) + malonyl-CoA(5-) + ADP + phosphate <=> acetyl-CoA(4-) + ATP + bicarbonate in the intracellular. Acetyl-CoA:carbon-dioxide ligase (ADP-forming) (EC 6.4.1.2), encoded by BN442_1241 or BN442_1251 or BN442_2651 or BN442_2931. KEGG R00742.
- CO(2) + pyruvate + NADPH <=> NADP(+) + (S)-malate in the intracellular. (S)-Malate:NADP+ oxidoreductase(oxaloacetate-decarboxylating) (EC 1.1.1.38, 1.1.1.39, 1.1.1.40, 4.1.1.3), encoded by MetaCyc_GJU4_397_MONOMER. KEGG R00216.

Subsystem: Pyruvate metabolism